AGORA 1.03 Bacillus thermoamylovorans: Alanine and aspartate metabolism
Organism: Bacillus thermoamylovorans
10 reactions and 13 genes.

1. Alanine dehydrogenase (EC 1.4.1.1)
   L-alanine + H2O + NAD+ <=> H+ + NADH + Ammonium + pyruvate  (cytosol)
   Genes: g.239847.CDS.1870

2. Alanine Racemase, EC 5.1.1.1
   L-alanine <=> D-alanine  (cytosol)
   Genes: g.239847.CDS.15

3. D-alanine--D-alanine ligase (EC 6.3.2.4)
   2 D-alanine + ATP => ADP + D-Alanyl-D-alanine + H+ + phosphate  (cytosol)
   Genes: unknown gene

4. D-Amino acid dehydrogenase, EC 1.4.99.1
   D-alanine + FAD + H2O => FADH2 + Ammonium + pyruvate  (cytosol)
   Genes: g.239847.CDS.574

5. N-Acetyl-L-Aspartate Amidohydrolase, EC 3.5.1.14, 3.5.1.15
   N-acetyl-L-aspartate(2-) + H2O => acetate + L-aspartate(1-)  (cytosol)
   Genes: g.239847.CDS.2291

6. argininosuccinate synthase, reversible
   L-aspartate(1-) + ATP + L-citrulline <=> AMP + N(omega)-(L-Arginino)succinate + H+ + Diphosphate  (cytosol)
   Genes: g.239847.CDS.888

7. Argininosuccinate Lyase, EC 4.3.2.1
   N(omega)-(L-Arginino)succinate <=> L-argininium(1+) + Fumarate  (cytosol)
   Genes: g.239847.CDS.776

8. Asparagine Synthase (Glutamine-Hydrolysing), EC 6.3.5.4
   L-aspartate(1-) + ATP + L-glutamine + H2O => AMP + L-asparagine + L-glutamate(1-) + H+ + Diphosphate  (cytosol)
   Genes: g.239847.CDS.1168 or g.239847.CDS.2790

9. L-Asparagine Amidohydrolase / Cyanoamino Acid Metabolism / Nitrogen Metabolism Ec:3.5.1.1 Ec:3.5.1.38
   L-asparagine + H2O => L-aspartate(1-) + Ammonium  (cytosol)
   Genes: g.239847.CDS.2749

10. Aspartate Transaminase, EC 2.6.1.1
   2-Oxoglutarate + L-aspartate(1-) <=> L-glutamate(1-) + Oxaloacetate  (cytosol)
   Genes: g.239847.CDS.2937 or g.239847.CDS.2597 or g.239847.CDS.2973 or g.239847.CDS.3255